Biosynthesis of cofactors - Vibrio anguillarum 775 (part 2 of 2)
KEGG pathway van01240
Organism: Vibrio anguillarum 775 (Prokaryotes > Bacteria > other Gammaproteobacteria > Vibrio)
Derived from the reference map by orthology, which does not show that the pathway is active here.

## NAD biosynthesis, aspartate => quinolinate => NAD (module M00115, complete in this genome)
1. L-Aspartate => Iminoaspartate. L-Aspartate + Oxygen <=> Iminoaspartate + Hydrogen peroxide (R00481, EC 1.4.3.16). Catalysed by L-aspartate oxidase: VAA_03782.
2. Iminoaspartate => Quinolinate. Quinolinate + 2 H2O + Orthophosphate <=> Iminoaspartate + Glycerone phosphate (R04292, EC 2.5.1.72). Catalysed by quinolinate synthase: VAA_3150.
3. Quinolinate => Nicotinate D-ribonucleotide. Nicotinate D-ribonucleotide + Diphosphate + CO2 <=> Quinolinate + 5-Phospho-alpha-D-ribose 1-diphosphate (R03348, EC 2.4.2.19). Catalysed by nicotinate-nucleotide pyrophosphorylase (carboxylating): VAA_00733.
4. Nicotinate D-ribonucleotide => Deamino-NAD+. ATP + Nicotinate D-ribonucleotide <=> Diphosphate + Deamino-NAD+ (R03005, EC 2.7.7.18). Catalysed by nicotinate-nucleotide adenylyltransferase: VAA_00907.
5. Deamino-NAD+ => NAD+. ATP + Deamino-NAD+ + Ammonia <=> AMP + Diphosphate + NAD+ (R00189, EC 6.3.1.5). Catalysed by NAD+ synthase: VAA_00908.

## Coenzyme A biosynthesis, pantothenate => CoA (module M00120, complete in this genome)
1. Pantothenate => D-4'-Phosphopantothenate. ATP + Pantothenate <=> ADP + D-4'-Phosphopantothenate (R03018, EC 2.7.1.33). Catalysed by type I pantothenate kinase: VAA_00047.
2. D-4'-Phosphopantothenate => (R)-4'-Phosphopantothenoyl-L-cysteine. CTP + D-4'-Phosphopantothenate + L-Cysteine <=> CMP + Diphosphate + (R)-4'-Phosphopantothenoyl-L-cysteine (R04231, EC 6.3.2.5). Catalysed by phosphopantothenoylcysteine decarboxylase / phosphopantothenate---cysteine ligase: VAA_02454.
3. (R)-4'-Phosphopantothenoyl-L-cysteine => Pantetheine 4'-phosphate. (R)-4'-Phosphopantothenoyl-L-cysteine <=> Pantetheine 4'-phosphate + CO2 (R03269, EC 4.1.1.36). Catalysed by phosphopantothenoylcysteine decarboxylase / phosphopantothenate---cysteine ligase: VAA_02454.
4. Pantetheine 4'-phosphate => Dephospho-CoA. ATP + Pantetheine 4'-phosphate <=> Diphosphate + Dephospho-CoA (R03035, EC 2.7.7.3). Catalysed by pantetheine-phosphate adenylyltransferase: VAA_02460.
5. Dephospho-CoA => CoA. ATP + Dephospho-CoA <=> ADP + CoA (R00130, EC 2.7.1.24). Catalysed by dephospho-CoA kinase: VAA_00727.

## Biotin biosynthesis, pimeloyl-ACP/CoA => biotin (module M00123, complete in this genome)
1. Pimeloyl-[acyl-carrier protein] => 8-Amino-7-oxononanoate. Pimeloyl-[acyl-carrier protein] + L-Alanine <=> 8-Amino-7-oxononanoate + Acyl-carrier protein + CO2 (R10124, EC 2.3.1.47). Catalysed by 8-amino-7-oxononanoate synthase: VAA_03229.
2. New starting compound: Pimeloyl-CoA => 8-Amino-7-oxononanoate. Pimeloyl-CoA + L-Alanine <=> 8-Amino-7-oxononanoate + CoA + CO2 (R03210, EC 2.3.1.47). Catalysed by 8-amino-7-oxononanoate synthase: VAA_03229.
3. 8-Amino-7-oxononanoate => 7,8-Diaminononanoate. S-Adenosyl-L-methionine + 8-Amino-7-oxononanoate <=> S-Adenosyl-4-methylthio-2-oxobutanoate + 7,8-Diaminononanoate (R03231, EC 2.6.1.62). Catalysed by adenosylmethionine---8-amino-7-oxononanoate aminotransferase: VAA_03231.
4. 7,8-Diaminononanoate => Dethiobiotin. ATP + 7,8-Diaminononanoate + CO2 <=> ADP + Orthophosphate + Dethiobiotin (R03182, EC 6.3.3.3). Catalysed by dethiobiotin synthetase: VAA_03226.
5. Dethiobiotin => Biotin. Dethiobiotin + Sulfur donor + 2 S-Adenosyl-L-methionine + 2 e- + 2 H+ <=> Biotin + 2 L-Methionine + 2 5'-Deoxyadenosine (R01078, EC 2.8.1.6). Catalysed by biotin synthase: VAA_03230.

## Molybdenum cofactor biosynthesis, GTP => molybdenum cofactor (module M00880, complete in this genome)
1. GTP => (8S)-3',8-Cyclo-7,8-dihydroguanosine 5'-triphosphate. GTP + S-Adenosyl-L-methionine + Reduced acceptor <=> (8S)-3',8-Cyclo-7,8-dihydroguanosine 5'-triphosphate + 5'-Deoxyadenosine + L-Methionine + Acceptor (R09394, EC 4.1.99.22). Catalysed by GTP 3',8-cyclase: VAA_02382.
2. (8S)-3',8-Cyclo-7,8-dihydroguanosine 5'-triphosphate => Precursor Z. (8S)-3',8-Cyclo-7,8-dihydroguanosine 5'-triphosphate + H2O <=> Precursor Z + Diphosphate (R11372, EC 4.6.1.17). Catalysed by cyclic pyranopterin monophosphate synthase: VAA_02380.
3. Precursor Z => Molybdopterin. Precursor Z + 2 Thiocarboxy-[sulfur-carrier protein] <=> Molybdopterin + 2 Sulfur-carrier protein (R09395, EC 2.8.1.12). Catalysed by molybdopterin synthase catalytic subunit: VAA_02378.
4. Molybdopterin => Adenylated molybdopterin. ATP + Molybdopterin <=> Diphosphate + Adenylated molybdopterin (R09726, EC 2.7.7.75). Catalysed by molybdopterin adenylyltransferase: VAA_02381.
5. Adenylated molybdopterin => Molybdoenzyme molybdenum cofactor. Adenylated molybdopterin + Molybdate <=> Molybdoenzyme molybdenum cofactor + AMP + H2O (R09735, EC 2.10.1.1). Catalysed by molybdopterin molybdotransferase: VAA_01626.

## Adenine ribonucleotide biosynthesis, IMP => ADP,ATP (module M00049, complete in this genome)
1. IMP => N6-(1,2-Dicarboxyethyl)-AMP. GTP + IMP + L-Aspartate <=> GDP + Orthophosphate + N6-(1,2-Dicarboxyethyl)-AMP (R01135, EC 6.3.4.4). Catalysed by adenylosuccinate synthase: VAA_02663.
2. N6-(1,2-Dicarboxyethyl)-AMP => AMP. N6-(1,2-Dicarboxyethyl)-AMP <=> Fumarate + AMP (R01083, EC 4.3.2.2). Catalysed by adenylosuccinate lyase: VAA_02208.
3. AMP => ADP. ATP + AMP <=> 2 ADP (R00127, EC 2.7.4.3). Catalysed by adenylate kinase: VAA_02109.
4. ADP => ATP. ATP + NDP <=> ADP + Nucleoside triphosphate (R00331, EC 2.7.4.6). Catalysed by nucleoside-diphosphate kinase: VAA_00511.

## C1-unit interconversion, prokaryotes (module M00140, complete in this genome)
1. Tetrahydrofolate => 5,10-Methylenetetrahydrofolate. 5,10-Methylenetetrahydrofolate + Glycine + H2O <=> Tetrahydrofolate + L-Serine (R00945, EC 2.1.2.1). Catalysed by glycine hydroxymethyltransferase: VAA_00999, VAA_01106.
2. 5,10-Methylenetetrahydrofolate <=> 5,10-Methenyltetrahydrofolate. 5,10-Methylenetetrahydrofolate + NADP+ <=> 5,10-Methenyltetrahydrofolate + NADPH (R01220, EC 1.5.1.5). Catalysed by methylenetetrahydrofolate dehydrogenase (NADP+) / methenyltetrahydrofolate cyclohydrolase: VAA_02320.
3. 5,10-Methenyltetrahydrofolate <=> 10-Formyltetrahydrofolate. 5,10-Methenyltetrahydrofolate + H2O <=> 10-Formyltetrahydrofolate + H+ (R01655, EC 3.5.4.9). Catalysed by methylenetetrahydrofolate dehydrogenase (NADP+) / methenyltetrahydrofolate cyclohydrolase: VAA_02320.
4. 10-Formyltetrahydrofolate => Tetrahydrofolate. Tetrahydrofolate + Formate + ATP <=> ADP + Orthophosphate + 10-Formyltetrahydrofolate (R00943, EC 6.3.4.3). Catalysed by formate--tetrahydrofolate ligase: VAA_01629.

## Lipoic acid biosynthesis, plants and bacteria, octanoyl-ACP => dihydrolipoyl-E2/H (module M00881, complete in this genome)
1. Octanoyl-[acp] => [Lipoyl-carrier protein E2]-N6-octanoyl-L-lysine. Octanoyl-[acp] + Lipoyl-carrier protein E2 <=> [Lipoyl-carrier protein E2]-N6-octanoyl-L-lysine + Acyl-carrier protein (R12427, EC 2.3.1.181). Catalysed by lipoyl(octanoyl) transferase: VAA_01103.
2. [Lipoyl-carrier protein E2]-N6-octanoyl-L-lysine => Enzyme N6-(dihydrolipoyl)lysine. [Lipoyl-carrier protein E2]-N6-octanoyl-L-lysine + [Fe-S] cluster scaffold protein carrying a [4Fe-4S]2+ cluster + 2 S-Adenosyl-L-methionine + 2 Reduced [2Fe-2S] ferredoxin + 8 H+ <=> Enzyme N6-(dihydrolipoyl)lysine + [Fe-S] cluster scaffold protein + 2 Hydrogen sulfide + 4 Fe2+ + 2 L-Methionine + 2 5'-Deoxyadenosine + 2 Oxidized [2Fe-2S] ferredoxin (R12423, EC 2.8.1.8). Catalysed by lipoyl synthase: VAA_01104.
3. From the substrate of step 1: Octanoyl-[acp] => [Glycine cleavage system H]-N6-octanoyl-L-lysine. Octanoyl-[acp] + Glycine cleavage system H <=> [Glycine cleavage system H]-N6-octanoyl-L-lysine + Acyl-carrier protein (R12428, EC 2.3.1.181). Catalysed by lipoyl(octanoyl) transferase: VAA_01103.
4. [Glycine cleavage system H]-N6-octanoyl-L-lysine => Dihydrolipoylprotein. [Glycine cleavage system H]-N6-octanoyl-L-lysine + [Fe-S] cluster scaffold protein carrying a [4Fe-4S]2+ cluster + 2 S-Adenosyl-L-methionine + 2 Reduced [2Fe-2S] ferredoxin + 8 H+ <=> Dihydrolipoylprotein + [Fe-S] cluster scaffold protein + 2 Hydrogen sulfide + 4 Fe2+ + 2 L-Methionine + 2 5'-Deoxyadenosine + 2 Oxidized [2Fe-2S] ferredoxin (R12424, EC 2.8.1.8). Catalysed by lipoyl synthase: VAA_01104.

## Glutathione biosynthesis, glutamate => glutathione (module M00118, complete in this genome)
1. L-Glutamate => gamma-L-Glutamyl-L-cysteine. ATP + L-Glutamate + L-Cysteine <=> ADP + Orthophosphate + gamma-L-Glutamyl-L-cysteine (R00894, EC 6.3.2.2). Catalysed by glutamate---cysteine ligase: VAA_00715.
2. gamma-L-Glutamyl-L-cysteine => Glutathione. ATP + gamma-L-Glutamyl-L-cysteine + Glycine <=> ADP + Orthophosphate + Glutathione (R00497, EC 6.3.2.3). Catalysed by glutathione synthase: VAA_01652.

## Pimeloyl-ACP biosynthesis, BioC-BioH pathway, malonyl-ACP => pimeloyl-ACP (module M00572, partly present)
1. Malonyl-[acyl-carrier protein] => Malonyl-[acp] methyl ester. S-Adenosyl-L-methionine + Malonyl-[acyl-carrier protein] <=> S-Adenosyl-L-homocysteine + Malonyl-[acp] methyl ester (R09543, EC 2.1.1.197). Catalysed by malonyl-CoA O-methyltransferase: VAA_03227.
2. Malonyl-[acp] methyl ester => 3-Ketoglutaryl-[acp] methyl ester. Malonyl-[acp] methyl ester + Malonyl-[acyl-carrier protein] <=> 3-Ketoglutaryl-[acp] methyl ester + CO2 + Acyl-carrier protein (R10115, EC 2.3.1.179, 2.3.1.41). Catalysed by 3-oxoacyl-[acyl-carrier-protein] synthase I: VAA_03270, VAA_03432; 3-oxoacyl-[acyl-carrier-protein] synthase II: VAA_03273, VAA_03341.
3. 3-Ketoglutaryl-[acp] methyl ester => 3-Hydroxyglutaryl-[acp] methyl ester. 3-Ketoglutaryl-[acp] methyl ester + NADPH + H+ <=> 3-Hydroxyglutaryl-[acp] methyl ester + NADP+ (R10116, EC 1.1.1.100). Catalysed by 3-oxoacyl-[acyl-carrier protein] reductase: VAA_03272, VAA_03343.
4. 3-Hydroxyglutaryl-[acp] methyl ester => Enoylglutaryl-[acp] methyl ester. 3-Hydroxyglutaryl-[acp] methyl ester <=> Enoylglutaryl-[acp] methyl ester + H2O (R10117, EC 4.2.1.59). Catalysed by 3-hydroxyacyl-[acyl-carrier-protein] dehydratase: VAA_03566.
5. Enoylglutaryl-[acp] methyl ester => Glutaryl-[acp] methyl ester. Reaction R10118. No gene is listed for this step.
6. Glutaryl-[acp] methyl ester => 3-Ketopimeloyl-[acp] methyl ester. Glutaryl-[acp] methyl ester + Malonyl-[acyl-carrier protein] <=> 3-Ketopimeloyl-[acp] methyl ester + CO2 + Acyl-carrier protein (R10119, EC 2.3.1.179, 2.3.1.41). Catalysed by 3-oxoacyl-[acyl-carrier-protein] synthase I: VAA_03270, VAA_03432; 3-oxoacyl-[acyl-carrier-protein] synthase II: VAA_03273, VAA_03341.
7. 3-Ketopimeloyl-[acp] methyl ester => 3-Hydroxypimeloyl-[acp] methyl ester. 3-Ketopimeloyl-[acp] methyl ester + NADPH + H+ <=> 3-Hydroxypimeloyl-[acp] methyl ester + NADP+ (R10120, EC 1.1.1.100). Catalysed by 3-oxoacyl-[acyl-carrier protein] reductase: VAA_03272, VAA_03343.
8. 3-Hydroxypimeloyl-[acp] methyl ester => Enoylpimeloyl-[acp] methyl ester. 3-Hydroxypimeloyl-[acp] methyl ester <=> Enoylpimeloyl-[acp] methyl ester + H2O (R10121, EC 4.2.1.59). Catalysed by 3-hydroxyacyl-[acyl-carrier-protein] dehydratase: VAA_03566.
9. Enoylpimeloyl-[acp] methyl ester => Pimeloyl-[acyl-carrier protein] methyl ester. Reaction R10122. No gene is listed for this step.
10. Pimeloyl-[acyl-carrier protein] methyl ester => Pimeloyl-[acyl-carrier protein]. Pimeloyl-[acyl-carrier protein] methyl ester + H2O <=> Pimeloyl-[acyl-carrier protein] + Methanol (R09725, EC 3.1.1.85). Catalysed by pimeloyl-[acyl-carrier protein] methyl ester esterase: VAA_00638.

## Siroheme biosynthesis, glutamyl-tRNA => siroheme (module M00846, partly present)
1. L-Glutamyl-tRNA(Glu) => (S)-4-Amino-5-oxopentanoate. Reaction R04109 (VAA_03503), as in step 2 of module M00121.
2. (S)-4-Amino-5-oxopentanoate => 5-Aminolevulinate. Reaction R02272 (VAA_00785), as in step 3 of module M00121.
3. 5-Aminolevulinate => Porphobilinogen. Reaction R00036 (VAA_00577), as in step 4 of module M00121.
4. Porphobilinogen => Hydroxymethylbilane. Reaction R00084 (VAA_01951), as in step 5 of module M00121.
5. Hydroxymethylbilane => Uroporphyrinogen III. Reaction R03165 (VAA_01950), as in step 6 of module M00121.
6. Uroporphyrinogen III => Precorrin 2. 2 S-Adenosyl-L-methionine + Uroporphyrinogen III <=> 2 S-Adenosyl-L-homocysteine + Precorrin 2 (R03194, EC 2.1.1.107). Catalysed by uroporphyrin-III C-methyltransferase: VAA_01528, VAA_02710; uroporphyrin-III C-methyltransferase: VAA_01949.
7. Precorrin 2 => Sirohydrochlorin. Precorrin 2 + NAD+ <=> Sirohydrochlorin + NADH + H+ (R03947, EC 1.3.1.76). Catalysed by precorrin-2 dehydrogenase: VAA_01887.
8. Sirohydrochlorin => Siroheme. Reaction R02864. No gene is listed for this step.

## Tetrahydrofolate biosynthesis, mediated by ribA and trpF, GTP => THF (module M00840, partly present)
1. GTP => 2,5-Diamino-6-(5-phospho-D-ribosylamino)pyrimidin-4(3H)-one. Reaction R00425 (VAA_01394, VAA_03857), as in step 1 of module M00125.
2. 2,5-Diamino-6-(5-phospho-D-ribosylamino)pyrimidin-4(3H)-one => Dihydroneopterin phosphate. Reaction R11072. No gene is listed for this step.
3. Dihydroneopterin phosphate => 7,8-Dihydroneopterin. Reaction R04621. No gene is listed for this step.
4. 7,8-Dihydroneopterin => 6-(Hydroxymethyl)-7,8-dihydropterin. 7,8-Dihydroneopterin <=> Glycolaldehyde + 6-(Hydroxymethyl)-7,8-dihydropterin (R03504, EC 4.1.2.25). Catalysed by 7,8-dihydroneopterin aldolase/epimerase/oxygenase: VAA_00686.
5. 6-(Hydroxymethyl)-7,8-dihydropterin => 6-Hydroxymethyl-7,8-dihydropterin diphosphate. ATP + 6-(Hydroxymethyl)-7,8-dihydropterin <=> AMP + 6-Hydroxymethyl-7,8-dihydropterin diphosphate (R03503, EC 2.7.6.3). Catalysed by 2-amino-4-hydroxy-6-hydroxymethyldihydropteridine diphosphokinase: VAA_00687, VAA_00752.
6. From the product of step 4: 6-(Hydroxymethyl)-7,8-dihydropterin => Dihydropteroate. 6-(Hydroxymethyl)-7,8-dihydropterin + 4-Aminobenzoate <=> Dihydropteroate + H2O (R03066, EC 2.5.1.15). Catalysed by dihydropteroate synthase: VAA_00799.
7. From the product of step 5: 6-Hydroxymethyl-7,8-dihydropterin diphosphate => Dihydropteroate. 6-Hydroxymethyl-7,8-dihydropterin diphosphate + 4-Aminobenzoate <=> Diphosphate + Dihydropteroate (R03067, EC 2.5.1.15). Catalysed by dihydropteroate synthase: VAA_00799.
8. Dihydropteroate => Dihydrofolate. ATP + Dihydropteroate + L-Glutamate <=> ADP + Orthophosphate + Dihydrofolate (R02237, EC 6.3.2.12, 6.3.2.17). Catalysed by dihydrofolate synthase / folylpolyglutamate synthase: VAA_02095.
9. Dihydrofolate <=> Tetrahydrofolate. Tetrahydrofolate + NAD+ <=> Dihydrofolate + NADH + H+ (R00936, EC 1.5.1.3). Catalysed by dihydrofolate reductase: VAA_01677. Alternatively: Tetrahydrofolate + NADP+ <=> Dihydrofolate + NADPH + H+ (R00939, EC 1.5.1.3). Catalysed by dihydrofolate reductase: VAA_01677.

## Pantothenate biosynthesis, valine/L-aspartate => pantothenate (module M00119, partly present)
1. L-Valine <=> 3-Methyl-2-oxobutanoic acid. L-Valine + 2-Oxoglutarate <=> 3-Methyl-2-oxobutanoic acid + L-Glutamate (R01214, EC 2.6.1.42). Catalysed by branched-chain amino acid aminotransferase: VAA_00867.
2. 3-Methyl-2-oxobutanoic acid => 2-Dehydropantoate. 5,10-Methylenetetrahydrofolate + 3-Methyl-2-oxobutanoic acid + H2O <=> Tetrahydrofolate + 2-Dehydropantoate (R01226, EC 2.1.2.11). Catalysed by 3-methyl-2-oxobutanoate hydroxymethyltransferase: VAA_00751.
3. 2-Dehydropantoate => (R)-Pantoate. (R)-Pantoate + NADP+ <=> 2-Dehydropantoate + NADPH + H+ (R02472, EC 1.1.1.169). Catalysed by 2-dehydropantoate 2-reductase: VAA_03626.
4. New starting compound: L-Aspartate => beta-Alanine. Reaction R00489. No gene is listed for this step.
5. (R)-Pantoate + beta-Alanine => Pantothenate. ATP + (R)-Pantoate + beta-Alanine <=> AMP + Diphosphate + Pantothenate (R02473, EC 6.3.2.1). Catalysed by pantoate--beta-alanine ligase: VAA_00750.

## Further reactions
Coproporphyrin III => Fe-coproporphyrin III. Fe-coproporphyrin III + 2 H+ <=> Coproporphyrin III + Fe2+ (R11329, EC 4.99.1.9). Catalysed by protoporphyrin/coproporphyrin ferrochelatase: VAA_02108.
D-Fructose 6-phosphate => D-Mannose 6-phosphate. D-Mannose 6-phosphate <=> D-Fructose 6-phosphate (R00772, EC 5.3.1.8). Catalysed by mannose-6-phosphate isomerase: VAA_02033.
D-Glucose 1-phosphate => UDP-glucose. UTP + D-Glucose 1-phosphate <=> Diphosphate + UDP-glucose (R00289, EC 2.7.7.9). Catalysed by UTP--glucose-1-phosphate uridylyltransferase: VAA_01741.
UDP-glucose => UDP-glucuronate. UDP-glucose + H2O + 2 NAD+ <=> UDP-glucuronate + 2 NADH + 2 H+ (R00286, EC 1.1.1.22). Catalysed by UDPglucose 6-dehydrogenase: VAA_01127, VAA_02522.
8-Amino-7-(carboxyamino)nonanoate => Dethiobiotin. 8-Amino-7-(carboxyamino)nonanoate + ATP <=> Dethiobiotin + ADP + Orthophosphate (R12934, EC 6.3.3.3). Catalysed by dethiobiotin synthetase: VAA_03226.
Chorismate => 4-Amino-4-deoxychorismate. Chorismate + L-Glutamine <=> 4-Amino-4-deoxychorismate + L-Glutamate (R01716, EC 2.6.1.85). Catalysed by para-aminobenzoate synthetase component II: VAA_02646; para-aminobenzoate synthetase component I: VAA_01429.
4-Amino-4-deoxychorismate => 4-Aminobenzoate. 4-Amino-4-deoxychorismate <=> 4-Aminobenzoate + Pyruvate (R05553, EC 4.1.3.38). Catalysed by 4-amino-4-deoxychorismate lyase: VAA_03340.
Phylloquinone => Phylloquinol. Phylloquinone + NADH + H+ <=> Phylloquinol + NAD+ (R03816, EC 1.6.5.2). Catalysed by NAD(P)H dehydrogenase (quinone): VAA_03492.
GTP => 7,8-Dihydroneopterin 3'-triphosphate. GTP + H2O <=> 7,8-Dihydroneopterin 3'-triphosphate + Formate (R00424, EC 3.5.4.16). Catalysed by GTP cyclohydrolase IA: VAA_01627.
7,8-Dihydroneopterin 3'-triphosphate => 6-Pyruvoyltetrahydropterin. 7,8-Dihydroneopterin 3'-triphosphate <=> 6-Pyruvoyltetrahydropterin + Triphosphate (R04286, EC 4.2.3.12). Catalysed by 6-pyruvoyltetrahydropterin/6-carboxytetrahydropterin synthase: VAA_01423.
4-Methyl-5-(2-phosphooxyethyl)thiazole + 4-Amino-5-hydroxymethyl-2-methylpyrimidine diphosphate => Thiamin monophosphate. 4-Amino-5-hydroxymethyl-2-methylpyrimidine diphosphate + 4-Methyl-5-(2-phosphooxyethyl)thiazole <=> Diphosphate + Thiamin monophosphate (R03223, EC 2.5.1.3). Catalysed by thiamine-phosphate pyrophosphorylase: VAA_00205.
Menaquinone => Menaquinol. Menaquinone + H+ + NADH <=> Menaquinol + NAD+ (R02964, EC 1.6.5.2). Catalysed by NAD(P)H dehydrogenase (quinone): VAA_03492.
NAD+ => NADP+. ATP + NAD+ <=> ADP + NADP+ (R00104, EC 2.7.1.23). Catalysed by NAD+ kinase: VAA_01199.
Dihydrofolate <=> Folate. Dihydrofolate + NAD+ <=> Folate + NADH + H+ (R02235, EC 1.5.1.3). Catalysed by dihydrofolate reductase: VAA_01677.
Folate => Tetrahydrofolate. Tetrahydrofolate + 2 NAD+ <=> Folate + 2 NADH + 2 H+ (R00937, EC 1.5.1.3). Catalysed by dihydrofolate reductase: VAA_01677.
Tetrahydrofolate <=> THF-L-glutamate. ATP + Tetrahydrofolate + L-Glutamate <=> ADP + Orthophosphate + THF-L-glutamate (R00942, EC 6.3.2.17). Catalysed by dihydrofolate synthase / folylpolyglutamate synthase: VAA_02095.
Folate => Tetrahydrofolate. Tetrahydrofolate + 2 NADP+ <=> Folate + 2 NADPH + 2 H+ (R00940, EC 1.5.1.3). Catalysed by dihydrofolate reductase: VAA_01677.
Dihydrofolate <=> Folate. Dihydrofolate + NADP+ <=> Folate + NADPH + H+ (R02236, EC 1.5.1.3). Catalysed by dihydrofolate reductase: VAA_01677.
UDP-glucuronate <=> UDP-D-galacturonate (R01385, EC 5.1.3.6). Catalysed by UDP-glucuronate 4-epimerase: VAA_02521.
4-Amino-5-hydroxymethyl-2-methylpyrimidine => 4-Amino-2-methyl-5-(phosphooxymethyl)pyrimidine. ATP + 4-Amino-5-hydroxymethyl-2-methylpyrimidine <=> ADP + 4-Amino-2-methyl-5-(phosphooxymethyl)pyrimidine (R03471, EC 2.7.1.49). Catalysed by hydroxymethylpyrimidine/phosphomethylpyrimidine kinase: VAA_00499.
Enzyme N6-(dihydrolipoyl)lysine <=> Enzyme N6-(lipoyl)lysine. Enzyme N6-(dihydrolipoyl)lysine + NAD+ <=> Enzyme N6-(lipoyl)lysine + NADH + H+ (R07618, EC 1.8.1.4). Catalysed by dihydrolipoyl dehydrogenase: VAA_00742, VAA_02624.
L-Methionine => S-Adenosyl-L-methionine. Orthophosphate + Diphosphate + S-Adenosyl-L-methionine <=> ATP + L-Methionine + H2O (R00177, EC 2.5.1.6). Catalysed by S-adenosylmethionine synthetase: VAA_01648.
Cob(I)alamin => Cobamide coenzyme. ATP + Cob(I)alamin <=> Triphosphate + Cobamide coenzyme (R01492, EC 2.5.1.17). Catalysed by cob(I)alamin adenosyltransferase: VAA_02367.
3-(4-Hydroxyphenyl)pyruvate => Homogentisate. 3-(4-Hydroxyphenyl)pyruvate + Oxygen <=> Homogentisate + CO2 (R02521, EC 1.13.11.27). Catalysed by 4-hydroxyphenylpyruvate dioxygenase: VAA_01791.
L-Cysteine => [Enzyme]-S-sulfanylcysteine. [Enzyme]-cysteine + L-Cysteine <=> [Enzyme]-S-sulfanylcysteine + L-Alanine (R07460, EC 2.8.1.7). Catalysed by cysteine desulfurase: VAA_00519.
7,8-Dihydrobiopterin => Tetrahydrobiopterin. Tetrahydrobiopterin + NADP+ <=> 7,8-Dihydrobiopterin + NADPH + H+ (R11765, EC 1.5.1.3). Catalysed by dihydrofolate reductase: VAA_01677.
THF-polyglutamate <=> THF-polyglutamate. ATP + THF-polyglutamate(n) + L-Glutamate <=> ADP + Orthophosphate + THF-polyglutamate(n+1) (R04241, EC 6.3.2.17). Catalysed by dihydrofolate synthase / folylpolyglutamate synthase: VAA_02095.

## Other genes on the map
VAA_00387: sterol binding protein [K24843]

## Modules complete in this genome
Riboflavin biosynthesis, plants and bacteria, GTP => riboflavin/FMN/FAD (M00125)
Thiamine biosynthesis, prokaryotes, AIR (+ DXP/tyrosine) => TMP/TPP (M00127)
Adenine ribonucleotide biosynthesis, IMP => ADP,ATP (M00049)
De novo pyrimidine biosynthesis, glutamine (+ PRPP) => UMP (M00051)
Pyrimidine ribonucleotide biosynthesis, UMP => UDP/UTP,CDP/CTP (M00052)
C1-unit interconversion, prokaryotes (M00140)
NAD biosynthesis, aspartate => quinolinate => NAD (M00115)
Menaquinone biosynthesis, chorismate (+ polyprenyl-PP) => menaquinol (M00116)
Ubiquinone biosynthesis, prokaryotes, chorismate (+ polyprenyl-PP) => ubiquinol (M00117)
Glutathione biosynthesis, glutamate => glutathione (M00118)
Coenzyme A biosynthesis, pantothenate => CoA (M00120)
Heme biosynthesis, plants and bacteria, glutamate => heme (M00121)
Cobalamin biosynthesis, cobyrinate a,c-diamide => cobalamin (M00122)
Biotin biosynthesis, pimeloyl-ACP/CoA => biotin (M00123)
Pyridoxal phosphate biosynthesis, erythrose-4P => pyridoxal-P (M00124)
Lipoic acid biosynthesis, plants and bacteria, octanoyl-ACP => dihydrolipoyl-E2/H (M00881)
Molybdenum cofactor biosynthesis, GTP => molybdenum cofactor (M00880)
Ubiquinone biosynthesis, O2-independent, prokaryotes, chorismate (+ polyprenyl-PP) => ubiquinol (M00989)
